# Cardiolipin Biosynthesis CL(a-13:0/14:0/19:0/i-21:0) (SMP0230647)

Organism: Homo sapiens
Category: Metabolite Pathway / Metabolic

## Summary
Cardiolipin (CL) is an important component of the inner mitochondrial membrane where it constitutes about 20% of the total lipid composition. It is essential for the optimal function of numerous enzymes that are involved in mitochondrial energy metabolism (Wikipedia). Cardiolipin biosynthesis occurs mainly in the mitochondria, but there also exists an alternative synthesis route for CDP-diacylglycerol that takes place in the endoplasmic reticulum. This second route may supplement this pathway. All membrane-localized enzymes are coloured dark green in the image. First, dihydroxyacetone phosphate (or glycerone phosphate) from glycolysis is used by the cytosolic enzyme glycerol-3-phosphate dehydrogenase [NAD(+)] to synthesize sn-glycerol 3-phosphate. Second, the mitochondrial outer membrane enzyme glycerol-3-phosphate acyltransferase esterifies an acyl-group to the sn-1 position of sn-glycerol 3-phosphate to form 1-acyl-sn-glycerol 3-phosphate (lysophosphatidic acid or LPA). Third, the enzyme 1-acyl-sn-glycerol-3-phosphate acyltransferase converts LPA into phosphatidic acid (PA or 1,2-diacyl-sn-glycerol 3-phosphate) by esterifying an acyl-group to the sn-2 position of the glycerol backbone. PA is then transferred to the inner mitochondrial membrane to continue cardiolipin synthesis. Fourth, magnesium-dependent phosphatidate cytidylyltransferase catalyzes the conversion of PA into CDP-diacylglycerol. Fifth, CDP-diacylglycerol--glycerol-3-phosphate 3-phosphatidyltransferase synthesizes phosphatidylglycerophosphate (PGP). Sixth, phosphatidylglycerophosphatase and protein-tyrosine phosphatase dephosphorylates PGP to form phosphatidylglycerol (PG). Last, cardiolipin synthase catalyzes the synthesis of cardiolipin by transferring a phosphatidyl group from a second CDP-diacylglycerol to PG. It requires a divalent metal cation cofactor.

## Reactions among these elements
1. Dihydroxyacetone phosphate + NADH => Glycerol 3-phosphate + NAD; catalyst: Glycerol-3-phosphate dehydrogenase [NAD(+)], cytoplasmic (GPD1)
2. Anteisotridecanoyl-CoA + Glycerol 3-phosphate => Coenzyme A + LysoPA(a-13:0/0:0); catalyst: Glycerol-3-phosphate acyltransferase (GPAM)

## Proteins
Glycerol-3-phosphate dehydrogenase [NAD(+)], cytoplasmic (GPD1, P21695); 1-Acyl-sn-glycerol-3-phosphate acyltransferase epsilon (AGPAT5, Q9NUQ2); Phosphatidate cytidylyltransferase 2 (CDS2, O95674); CDP-diacylglycerol--glycerol-3-phosphate 3-phosphatidyltransferase, mitochondrial (PGS1, Q32NB8); Phosphatidylglycerophosphatase and protein-tyrosine phosphatase 1 (PTPMT1, Q8WUK0); Cardiolipin synthase (CRLS1, Q9UJA2); Glycerol-3-phosphate acyltransferase

## Genes in the diagram
GPAM

## Metabolites
Anteisotridecanoyl-CoA; Coenzyme A; Cytidine monophosphate; Cytidine triphosphate; Dihydroxyacetone phosphate; Glycerol 3-phosphate; Hydrogen Ion; LysoPA(a-13:0/0:0); NAD; NADH; PG(16:0/16:0); Phosphate; Pyrophosphate; Tetradecanoyl-CoA ; Water

## References
PMID 16678169, PMID 21173190, PMID 22409430, PMID 18238778, PMID 24549054, PMID 7772607, PMID 14702039, PMID 17974005